One subsystem of gapfilled_cpd03422_c0 (C-CoMP-STC/GEM-mit1002), a genome-scale metabolic model of an organism or community that the file does not name: 8 reactions and 6 genes.
The model file names no subsystems; reactions are grouped by the subsystem or pathway that their identifiers have in BiGG, VMH, KEGG or MetaCyc, so a group may be only a fragment of its pathway.

- Formate + H+ + Oxopent-4-enoate <-> H2O + 2-Hydroxymuconic semialdehyde in the cytosol. 2-hydroxymuconate-semialdehyde formylhydrolase (EC 3.7.1.9), encoded by 2015.
- H2O + 3-oxoadipate-enol-lactone -> H+ + 3-Oxoadipate in the cytosol. 4-Carboxymethylbut-3-en-4-olide enol-lactonohydrolase (EC 3.1.1.24), encoded by 3757 or 231.
- 5 H+ + Succinyl-CoA + 3-Oxoadipate <-> Succinate + 3-Oxoadipyl-CoA in the cytosol. Succinyl-CoA:3-oxoadipate CoA-transferase (EC 2.8.3.6), encoded by 1921 or 1922.
- NADH + O2 + H+ + Benzoate -> NAD + cis-1,2-dihydroxybenzoate in the cytosol. benzoate 1,2-dioxygenase (EC 1.14.12.10), no gene assigned.
- NAD + cis-1,2-dihydroxybenzoate -> NADH + CO2 + Catechol in the cytosol. (1R,6S)-1,6-dihydroxycyclohexa-2,4-diene-1-carboxylate:NAD+ oxidoreductase (decarboxylating) (EC 1.3.1.25), no gene assigned.
- O2 + Catechol -> H+ + 2-Hydroxymuconic semialdehyde in the cytosol. Catechol:oxygen 2,3-oxidoreductase(decyclizing) (EC 1.13.11.2), encoded by 2013.
- O2 + Catechol -> 2 H+ + cis,cis-Muconate in the cytosol. Catechol:oxygen 1,2-oxidoreductase(decyclizing) (EC 1.13.11.1), no gene assigned.
- H+ + Glutaconyl-1-CoA -> CO2 + Crotonyl-CoA in the cytosol. Glutaconyl-1-CoA carboxy-lyase (EC 4.1.1.70, 7.2.4.e), no gene assigned.

Subsystem: Benzoate degradation